One subsystem of KBase model GCF_000013025.1, a genome-scale metabolic model of Hyphomonas neptunium ATCC 15444: 6 reactions and 8 genes.
The model file names no subsystems; reactions are grouped by the subsystem or pathway that their identifiers have in BiGG, VMH, KEGG or MetaCyc, so a group may be only a fragment of its pathway.

1. UDP-N-acetylmuramate:NADP+ oxidoreductase, EC 1.1.1.158, 1.3.1.98
   NADP + UDP-MurNAc ⇌ NADPH + H+ + UDP-N-acetylglucosamine enolpyruvate  (cytosol)
   Genes: HNE_RS01990

2. Phosphoenolpyruvate:UDP-N-acetyl-D-glucosamine 1-carboxyvinyl-transferase, EC 2.5.1.7
   UDP-N-acetylglucosamine + Phosphoenolpyruvate ⇌ Phosphate + UDP-N-acetylglucosamine enolpyruvate  (cytosol)
   Genes: HNE_RS06670

3. Acetyl-CoA:D-glucosamine-1-phosphate N-acetyltransferase, EC 2.3.1.157
   Acetyl-CoA + D-Glucosamine1-phosphate → CoA + H+ + N-Acetyl-D-glucosamine1-phosphate  (cytosol)
   Genes: HNE_RS03520

4. UTP:N-acetyl-alpha-D-glucosamine-1-phosphate uridylyltransferase, EC 2.7.7.23
   UTP + N-Acetyl-D-glucosamine1-phosphate ⇌ PPi + UDP-N-acetylglucosamine  (cytosol)
   Genes: HNE_RS03520

5. UDP-N-acetyl-D-glucosamine 4-epimerase, EC 5.1.3.2, 5.1.3.7
   UDP-N-acetylglucosamine ⇌ UDP-N-acetyl-D-galactosamine  (cytosol)
   Genes: HNE_RS10845 and HNE_RS16610 and HNE_RS05950

6. D-Glucosamine 1-phosphate 1,6-phosphomutase, EC 5.4.2.10
   D-Glucosamine1-phosphate ⇌ D-Glucosamine phosphate  (cytosol)
   Genes: HNE_RS00835 and HNE_RS16015

Subsystem: Amino sugar and nucleotide sugar metabolism